One subsystem of Model Exported from COBRA Toolbox (davinsaviro/21soilGEMs), a genome-scale metabolic model of an organism or community that the file does not name: 16 reactions and 8 genes.

reaction | equation | compartment | EC | gene rule | PMID
acetaldehyde:NAD+ oxidoreductase (CoA-acetylating) | NAD+ + CoA + Acetaldehyde <=> NADH + Acetyl-CoA + H+ | cytoplasm | - | Cau_ji_chr_0695 | -
4-hydroxy-2-oxopentanoate pyruvate-lyase (acetaldehyde-forming) | Pyruvate + Acetaldehyde <=> 4-Hydroxy-2-oxopentanoate | cytoplasm | - | Cau_ji_chr_0696 | -
4-hydroxy-2-oxopentanoate hydro-lyase (2-oxopent-4-enoate-forming) | H2O + 2-Hydroxy-2,4-pentadienoate <=> 4-Hydroxy-2-oxopentanoate | cytoplasm | - | Cau_ji_chr_0684 | -
4-Oxalocrotonate carboxy-lyase | gamma-Oxalocrotonate <=> CO2 + 2-Hydroxy-2,4-pentadienoate | cytoplasm | - | Cau_ji_chr_0684 | -
2-Hydroxy-6-oxo-6-(2-hydroxyphenyl)-hexa-2,4-dienoate | H2O + 2-Hydroxy-6-oxo-6-(2-hydroxyphenyl)-hexa-2,4-dienoate <=> 2-Hydroxy-2,4-pentadienoate + Salicylate | cytoplasm | - | Cau_ji_chr_0686 | -
2-hydroxy-6-oxo-(2'-aminophenyl)-hexa-2,4-dienoate benzoylhydrolase | H2O + 2-Hydroxy-6-oxo-(2'-aminophenyl)-hexa-2,4-dienoate <=> Anthranilate + 2-Hydroxy-2,4-pentadienoate | cytoplasm | - | Cau_ji_chr_0686 | -
salicylate,NADH:oxygen oxidoreductase (1-hydroxylating, decarboxylating) | NADH + Oxygen + H+ + Salicylate <=> H2O + NAD+ + CO2 + Catechol | cytoplasm | - | Cau_ji_chr_3780 | -
2-Hydroxy-6-oxo-6-(2-hydroxyphenoxy)-hexa-2,4-dienoate | H2O + 2-Hydroxy-6-oxo-6-(2-hydroxyphenoxy)-hexa-2,4-dienoate <=> Catechol + 2-Hydroxymuconate | cytoplasm | - | Cau_ji_chr_0686 | -
biphenyl,NADH:oxygen oxidoreductase (2,3-hydroxylating) | NADH + Oxygen + H+ + 4-Chlorobiphenyl <=> NAD+ + cis-2,3-Dihydro-2,3-dihydroxy-4'-chlorobiphenyl | cytoplasm | - | Cau_ji_chr_4410 | -
rxn03574 | NADPH + Oxygen + H+ + 4-Chlorobiphenyl <=> NADP+ + cis-2,3-Dihydro-2,3-dihydroxy-4'-chlorobiphenyl | cytoplasm | - | Cau_ji_chr_4410 | -
biphenyl,NADH2:oxygen oxidoreductase (2,3-hydroxylating) | NADH + Oxygen + H+ + Biphenyl <=> NAD+ + cis-2,3-Dihydro-2,3-dihydroxybiphenyl | cytoplasm | - | Cau_ji_chr_4410 | -
biphenyl,NADH:oxygen oxidoreductase (2,3-hydroxylating) | NADPH + Oxygen + H+ + Biphenyl <=> NADP+ + cis-2,3-Dihydro-2,3-dihydroxybiphenyl | cytoplasm | - | Cau_ji_chr_4410 | -
9H-carbazole,NADH:oxygen oxidoreductase (2,3-hydroxylating) | NADH + Oxygen + H+ + Carbazole <=> NAD+ + 2'-Aminobiphenyl-2,3-diol | cytoplasm | - | Cau_ji_chr_0685 | -
rxn03715 | Oxygen + 2'-Aminobiphenyl-2,3-diol <=> 2-Hydroxy-6-oxo-(2'-aminophenyl)-hexa-2,4-dienoate | cytoplasm | - | Cau_ji_chr_0688 | -
9H-carbazole,NADPH:oxygen oxidoreductase (2,3-hydroxylating) | NADPH + Oxygen + H+ + Carbazole <=> NADP+ + 2'-Aminobiphenyl-2,3-diol | cytoplasm | - | Cau_ji_chr_0685 | -
rxn03772 | NADH + Oxygen + H+ + 1,1-Dichloro-2,2-bis(4-chlorophenyl)ethylene <=> NAD+ + cis-3-[2,2-Dichloro-1-(4-chlorophenyl)vinyl]-6-chlorocyclohexa-3,5-diene-1,2-diol | cytoplasm | - | Cau_ji_chr_4410 | -

Genes: Cau_ji_chr_0695, Cau_ji_chr_0696, Cau_ji_chr_3780, Cau_ji_chr_0684, Cau_ji_chr_4410, Cau_ji_chr_0686, Cau_ji_chr_0685, Cau_ji_chr_0688

Subsystem: Dioxin degradation